# Sulfur relay system - Methanosarcina sp. MTP4
KEGG pathway metm04122
Organism: Methanosarcina sp. MTP4 (Prokaryotes > Archaea > Methanobacteriota > Methanosarcina)
Projected from a reference pathway through KEGG orthologs, so not all of it need apply to this organism.
Class: Genetic Information Processing > Folding, sorting and degradation

Interactions and regulation (reference wiring, genes placed by orthology)
- Key: -> activation, -| inhibition, => induced expression, =| repressed expression, --- binding, -+- dissociation, ..> indirect effect, -/- lost interaction, ... state change.
- MSMTP_1206 [iscS]/MSMTP_2635 [iscS] -> MSMTP_2633 [tusA]
- MSMTP_1937 [moaD]/MSMTP_0522 [moaD]/MSMTP_1934 [moaD] --- MSMTP_3032 [moeB]
- MSMTP_1937 [moaD]/MSMTP_0522 [moaD]/MSMTP_1934 [moaD] -> MSMTP_1370 [MOCS2B]
- MSMTP_1206 [iscS]/MSMTP_2635 [iscS] -> MSMTP_3032 [moeB]
- MSMTP_1206 [iscS]/MSMTP_2635 [iscS] -> MSMTP_0774 [thiI]

Genes
- MSMTP_1206: Cysteine desulfurase [K04487; EC 2.8.1.7]
- MSMTP_2635: Homocysteine desulfhydrase [K04487; EC 2.8.1.7]
- MSMTP_2633: hypothetical protein [K04085; EC 2.8.1.-]
- MSMTP_1370: Molybdopterin-guanine dinucleotide biosynthesis protein MobB [K03635; EC 2.8.1.12]
- MSMTP_3162: Molybdenum cofactor biosynthesis protein MoaA [K03639; EC 4.1.99.22]
- MSMTP_1937: Ubiquitin-like small archaeal modifier protein SAMP1 [K03636]
- MSMTP_0522: Molybdopterin converting factor small subunit [K03636]
- MSMTP_1934: Molybdenum cofactor biosynthesis protein MoaD [K03636]
- MSMTP_3032: Dinucleotide-utilizing enzymes involved in molybdopterin and thiamine biosynthesis family 2 [K21029; EC 2.7.7.80]
- MSMTP_0872: Molybdenum cofactor biosynthesis protein MoaC [K03637; EC 4.6.1.17]
- MSMTP_3094: Molybdenum cofactor biosynthesis protein MoaB [K03638; EC 2.7.7.75]
- MSMTP_0774: tRNA S(4)U 4-thiouridine synthase (former ThiI) [K03151; EC 2.8.1.4]
- MSMTP_1157: Ubiquitin-like small archaeal modifier protein SAMP2 [K03154]
